Pathway: Biosynthesis of nucleotide sugars - Qipengyuania rhodophyticola
KEGG pathway qip01250
Organism: Qipengyuania rhodophyticola (Prokaryotes > Bacteria > Alphaproteobacteria > Qipengyuania)
Genes are placed on KEGG's reference pathway by orthology. The organism may not use every step.
Only part of this genome's gene assignments is listed here.
Class: Pathway map

UDP-GlcNAc biosynthesis, prokaryotes, Fru-6P => UDP-GlcNAc (module M00909, complete in this genome)
Step 1: D-Fructose 6-phosphate => D-Glucosamine 6-phosphate. L-Glutamine + D-Fructose 6-phosphate <=> L-Glutamate + D-Glucosamine 6-phosphate (R00768, EC 2.6.1.16). Catalysed by glutamine---fructose-6-phosphate transaminase (isomerizing): glmS (ACFCXQ_08115).
Step 2: D-Glucosamine 6-phosphate => alpha-D-Glucosamine 1-phosphate. Reaction R02060.
Step 3: alpha-D-Glucosamine 1-phosphate => N-Acetyl-alpha-D-glucosamine 1-phosphate. Acetyl-CoA + alpha-D-Glucosamine 1-phosphate <=> CoA + N-Acetyl-alpha-D-glucosamine 1-phosphate (R05332, EC 2.3.1.157). Catalysed by bifunctional UDP-N-acetylglucosamine pyrophosphorylase / glucosamine-1-phosphate N-acetyltransferase: glmU (ACFCXQ_13155).
Step 4: N-Acetyl-alpha-D-glucosamine 1-phosphate => UDP-N-acetyl-alpha-D-glucosamine. UTP + N-Acetyl-alpha-D-glucosamine 1-phosphate <=> Diphosphate + UDP-N-acetyl-alpha-D-glucosamine (R00416, EC 2.7.7.23). Catalysed by bifunctional UDP-N-acetylglucosamine pyrophosphorylase / glucosamine-1-phosphate N-acetyltransferase: glmU.

Further reactions
* UDP-glucose <=> UDP-alpha-D-galactose (R00291, EC 5.1.3.2). Catalysed by UDP-glucose 4-epimerase: galE (ACFCXQ_05875).

Modules complete in this genome
* UDP-GlcNAc biosynthesis, prokaryotes, Fru-6P => UDP-GlcNAc (M00909)
* UDP-MurNAc biosynthesis, Fru-6P => UDP-MurNAc (M00995)
